oleate beta-oxidation in an organism or community that the file does not name
Subsystem of bin_169 (David-Lee86/min-com-choc), a genome-scale metabolic model of an organism or community that the file does not name. It holds 35 reactions and 11 genes.

reaction | equation | compartment | EC | gene rule | PMID
BUTYRYL-COA-DEHYDROGENASE-RXN: 3-hydroxyacyl CoA reductase | butanoyl-CoA + an oxidized electron-transfer flavoprotein + H+ <=> crotonyl-CoA + a reduced electron-transfer flavoprotein | cytosol | - | - | -
RXN-11667: (S)-3-hydroxybutanoyl-CoA dehydrogenase | H2O + crotonyl-CoA => (S)-3-hydroxybutanoyl-CoA | cytosol | - | - | -
RXN-11662: 3-hydroxyacyl-CoA dehydrogenase | (S)-3-hydroxybutanoyl-CoA + NAD+ <=> acetoacetyl-CoA + NADH + H+ | cytosol | - | (bin_169_contig47_8644_9438_+) or (bin_169_contig67_53265_53792_-) or (bin_169_contig67_53854_55101_-) or (bin_169_contig67_51755_53230_-) or (bin_169_contig47_8265_8678_+) or (bin_169_contig47_7256_8323_+) | -
ACETYL-COA-ACETYLTRANSFER-RXN: Acetyl-CoA:acetyl-CoA C-acetyltransferase | 2 acetyl-CoA <=> acetoacetyl-CoA + coenzyme A | cytosol | - | (bin_169_contig20_23841_25409_+) or (bin_169_contig67_53854_55101_-) or (bin_169_contig47_9946_10614_+) or (bin_169_contig47_9449_9841_+) or (bin_169_contig22_210957_212141_-) | -
RXN-9644: acyl coa transferase (c18:1(c9)) | oleate + coenzyme A + ATP => oleoyl-CoA + AMP + diphosphate | cytosol | - | bin_169_contig11_51182_52921_+ | -
RXN-17775 | oleoyl-CoA + an oxidized electron-transfer flavoprotein + H+ => (2E,9Z)-octadecenoyl-CoA + a reduced electron-transfer flavoprotein | cytosol | - | - | -
RXN-17776: enoyl-CoA hydratase | (2E,9Z)-octadecenoyl-CoA + H2O => (S)-3-hydroxy-(9Z)-octadecenoyl-CoA | cytosol | - | (bin_169_contig47_8644_9438_+) or (bin_169_contig67_53265_53792_-) or (bin_169_contig67_53854_55101_-) or (bin_169_contig67_51755_53230_-) or (bin_169_contig47_8265_8678_+) or (bin_169_contig47_7256_8323_+) | -
RXN-17777: 3-hydroxyacyl-CoA dehydrogenase | NAD+ + (S)-3-hydroxy-(9Z)-octadecenoyl-CoA => NADH + H+ + 3-oxo-(9Z)-octadecenoyl-CoA | cytosol | - | (bin_169_contig47_8644_9438_+) or (bin_169_contig67_53265_53792_-) or (bin_169_contig67_53854_55101_-) or (bin_169_contig67_51755_53230_-) or (bin_169_contig47_8265_8678_+) or (bin_169_contig47_7256_8323_+) | -
RXN-17778 | 3-oxo-(9Z)-octadecenoyl-CoA + coenzyme A => (7Z)-hexadecenoyl-CoA + acetyl-CoA | cytosol | - | (bin_169_contig47_9449_9841_+) or (bin_169_contig47_9946_10614_+) or (bin_169_contig20_23841_25409_+) or (bin_169_contig67_53854_55101_-) | -
RXN-12565: Acetyl-CoA:acetyl-CoA C-acetyltransferase | butanoyl-CoA + acetyl-CoA <=> 3-oxohexanoyl-CoA + coenzyme A | cytosol | - | (bin_169_contig20_23841_25409_+) or (bin_169_contig67_53854_55101_-) or (bin_169_contig47_9946_10614_+) or (bin_169_contig47_9449_9841_+) or (bin_169_contig22_210957_212141_-) | -
RXN-17779 | (7Z)-hexadecenoyl-CoA + an oxidized electron-transfer flavoprotein + H+ => (2E,7Z)-hexadecenoyl-CoA + a reduced electron-transfer flavoprotein | cytosol | - | - | -
RXN-17780: enoyl-CoA hydratase | (2E,7Z)-hexadecenoyl-CoA + H2O => (S)-3-hydroxy-(7Z)-hexadecenoyl-CoA | cytosol | - | (bin_169_contig47_8644_9438_+) or (bin_169_contig67_53265_53792_-) or (bin_169_contig67_53854_55101_-) or (bin_169_contig67_51755_53230_-) or (bin_169_contig47_8265_8678_+) or (bin_169_contig47_7256_8323_+) | -
RXN-17781: 3-hydroxyacyl-CoA dehydrogenase | (S)-3-hydroxy-(7Z)-hexadecenoyl-CoA + NAD+ => 3-oxo-(7Z)-hexadecenoyl-CoA + NADH + H+ | cytosol | - | (bin_169_contig47_8644_9438_+) or (bin_169_contig67_53265_53792_-) or (bin_169_contig67_53854_55101_-) or (bin_169_contig67_51755_53230_-) or (bin_169_contig47_8265_8678_+) or (bin_169_contig47_7256_8323_+) | -
RXN-17782 | 3-oxo-(7Z)-hexadecenoyl-CoA + coenzyme A => (5Z)-tetradecenoyl-CoA + acetyl-CoA | cytosol | - | (bin_169_contig47_9449_9841_+) or (bin_169_contig47_9946_10614_+) or (bin_169_contig20_23841_25409_+) or (bin_169_contig67_53854_55101_-) | -
RXN-17783 | (5Z)-tetradecenoyl-CoA + an oxidized electron-transfer flavoprotein + H+ => (2E,5Z)-tetradecenoyl-CoA + a reduced electron-transfer flavoprotein | cytosol | - | - | -
RXN0-5391 | (2E,5Z)-tetradecenoyl-CoA <=> (3E,5Z)-tetradeca-3,5-dienoyl-CoA | cytosol | - | (bin_169_contig47_8644_9438_+) or (bin_169_contig47_8265_8678_+) or (bin_169_contig47_7256_8323_+) | -
RXN0-5390 | (3E,5Z)-tetradeca-3,5-dienoyl-CoA + H2O => H+ + (3E,5Z)-tetradeca-3,5-dienoate + coenzyme A | cytosol | - | - | -
RXN0-5393: enoyl-CoA hydratase | (2E,5Z)-tetradecenoyl-CoA + H2O => (S)-3-hydroxy-(5Z)-tetradecenoyl-CoA | cytosol | - | (bin_169_contig47_8644_9438_+) or (bin_169_contig67_53265_53792_-) or (bin_169_contig67_53854_55101_-) or (bin_169_contig67_51755_53230_-) or (bin_169_contig47_8265_8678_+) or (bin_169_contig47_7256_8323_+) | -
RXN-14393: 3-hydroxyacyl-CoA dehydrogenase | (S)-3-hydroxy-(5Z)-tetradecenoyl-CoA + NAD+ => 3-oxo-(5Z)-tetradecenoyl-CoA + NADH + H+ | cytosol | - | (bin_169_contig47_8644_9438_+) or (bin_169_contig67_53265_53792_-) or (bin_169_contig67_53854_55101_-) or (bin_169_contig67_51755_53230_-) or (bin_169_contig47_8265_8678_+) or (bin_169_contig47_7256_8323_+) | -
RXN-14394 | 3-oxo-(5Z)-tetradecenoyl-CoA + coenzyme A => (3Z)-dodec-3-enoyl-CoA + acetyl-CoA | cytosol | - | (bin_169_contig47_9449_9841_+) or (bin_169_contig47_9946_10614_+) or (bin_169_contig20_23841_25409_+) or (bin_169_contig67_53854_55101_-) | -
RXN-7931: 3-cis-Dodecenoyl-CoA delta3-cis-delta2-trans-isomerase | (3Z)-dodec-3-enoyl-CoA <=> (2E)-dodec-2-enoyl-CoA | cytosol | - | (bin_169_contig47_8644_9438_+) or (bin_169_contig47_8265_8678_+) or (bin_169_contig47_7256_8323_+) | -
RXN-20675: enoyl-CoA hydratase | (2E)-dodec-2-enoyl-CoA + H2O => (S)-3-hydroxydodecanoyl-CoA | cytosol | - | (bin_169_contig47_8644_9438_+) or (bin_169_contig67_53265_53792_-) or (bin_169_contig67_53854_55101_-) or (bin_169_contig67_51755_53230_-) or (bin_169_contig47_8265_8678_+) or (bin_169_contig47_7256_8323_+) | -
RXN-20676: 3-hydroxyacyl-CoA dehydrogenase | (S)-3-hydroxydodecanoyl-CoA + NAD+ => 3-oxododecanoyl-CoA + NADH + H+ | cytosol | - | (bin_169_contig47_8644_9438_+) or (bin_169_contig67_53265_53792_-) or (bin_169_contig67_53854_55101_-) or (bin_169_contig67_51755_53230_-) or (bin_169_contig47_8265_8678_+) or (bin_169_contig47_7256_8323_+) | -
RXN-14274: decanoyl-CoA C-acyltransferase | 3-oxododecanoyl-CoA + coenzyme A => decanoyl-CoA + acetyl-CoA | cytosol | - | (bin_169_contig47_9449_9841_+) or (bin_169_contig47_9946_10614_+) or (bin_169_contig20_23841_25409_+) or (bin_169_contig67_53854_55101_-) | -
RXN-13615: decanoyl-CoA dehydrogenase | decanoyl-CoA + an oxidized electron-transfer flavoprotein + H+ => (2E)-dec-2-enoyl-CoA + a reduced electron-transfer flavoprotein | cytosol | - | - | -
RXN-13616: enoyl-CoA hydratase | (2E)-dec-2-enoyl-CoA + H2O => (S)-3-hydroxydecanoyl-CoA | cytosol | - | (bin_169_contig47_8644_9438_+) or (bin_169_contig67_53265_53792_-) or (bin_169_contig67_53854_55101_-) or (bin_169_contig67_51755_53230_-) or (bin_169_contig47_8265_8678_+) or (bin_169_contig47_7256_8323_+) | -
RXN-12490: 3-hydroxyacyl-CoA dehydrogenase | (S)-3-hydroxydecanoyl-CoA + NAD+ => 3-oxodecanoyl-CoA + NADH + H+ | cytosol | - | (bin_169_contig47_8644_9438_+) or (bin_169_contig67_53265_53792_-) or (bin_169_contig67_53854_55101_-) or (bin_169_contig67_51755_53230_-) or (bin_169_contig47_8265_8678_+) or (bin_169_contig47_7256_8323_+) | -
RXN-13617: Octanoyl-CoA:acetyl-CoA C-acyltransferase | 3-oxodecanoyl-CoA + coenzyme A => octanoyl-CoA + acetyl-CoA | cytosol | - | (bin_169_contig47_9449_9841_+) or (bin_169_contig47_9946_10614_+) or (bin_169_contig20_23841_25409_+) or (bin_169_contig67_53854_55101_-) | -
RXN-14229 | octanoyl-CoA + an oxidized electron-transfer flavoprotein + H+ => (2E)-oct-2-enoyl-CoA + a reduced electron-transfer flavoprotein | cytosol | - | - | -
RXN-20678: enoyl-CoA hydratase | (2E)-oct-2-enoyl-CoA + H2O => (3S)-3-hydroxyoctanoyl-CoA | cytosol | - | (bin_169_contig47_8644_9438_+) or (bin_169_contig67_53265_53792_-) or (bin_169_contig67_53854_55101_-) or (bin_169_contig67_51755_53230_-) or (bin_169_contig47_8265_8678_+) or (bin_169_contig47_7256_8323_+) | -
RXN-20679: 3-hydroxyacyl-CoA dehydrogenase | (3S)-3-hydroxyoctanoyl-CoA + NAD+ => 3-oxooctanoyl-CoA + NADH + H+ | cytosol | - | (bin_169_contig47_8644_9438_+) or (bin_169_contig67_53265_53792_-) or (bin_169_contig67_53854_55101_-) or (bin_169_contig67_51755_53230_-) or (bin_169_contig47_8265_8678_+) or (bin_169_contig47_7256_8323_+) | -
RXN-14277: hexanoyl-CoA C-acyltransferase | 3-oxooctanoyl-CoA + coenzyme A => hexanoyl-CoA + acetyl-CoA | cytosol | - | (bin_169_contig47_9449_9841_+) or (bin_169_contig47_9946_10614_+) or (bin_169_contig20_23841_25409_+) or (bin_169_contig67_53854_55101_-) | -
RXN-14278: hexanoyl-CoA dehydrogenase | hexanoyl-CoA + an oxidized electron-transfer flavoprotein + H+ => (2E)-hexenoyl-CoA + a reduced electron-transfer flavoprotein | cytosol | - | - | -
RXN-12567: enoyl-CoA hydratase | (2E)-hexenoyl-CoA + H2O => (S)-3-hydroxyhexanoyl-CoA | cytosol | - | (bin_169_contig47_8644_9438_+) or (bin_169_contig67_53265_53792_-) or (bin_169_contig67_53854_55101_-) or (bin_169_contig67_51755_53230_-) or (bin_169_contig47_8265_8678_+) or (bin_169_contig47_7256_8323_+) | -
RXN-12570: 3-hydroxyacyl-CoA dehydrogenase | (S)-3-hydroxyhexanoyl-CoA + NAD+ => 3-oxohexanoyl-CoA + NADH + H+ | cytosol | - | (bin_169_contig47_8644_9438_+) or (bin_169_contig67_53265_53792_-) or (bin_169_contig67_53854_55101_-) or (bin_169_contig67_51755_53230_-) or (bin_169_contig47_8265_8678_+) or (bin_169_contig47_7256_8323_+) | -

Genes: bin_169_contig47_8644_9438_+, bin_169_contig67_53265_53792_-, bin_169_contig67_53854_55101_-, bin_169_contig67_51755_53230_-, bin_169_contig47_8265_8678_+, bin_169_contig47_7256_8323_+, bin_169_contig47_9449_9841_+, bin_169_contig47_9946_10614_+, bin_169_contig20_23841_25409_+, bin_169_contig22_210957_212141_-, bin_169_contig11_51182_52921_+